Valine, leucine and isoleucine degradation in [Clostridium] sp. CAG:964 (metagenomic species pangenome msp_0839)
Subsystem of Gut microbiome atlas model msp_0839, a genome-scale metabolic model of [Clostridium] sp. CAG:964 (metagenomic species pangenome msp_0839). It holds 5 reactions.
The model file names no subsystems; reactions are grouped by the subsystem or pathway that their identifiers have in BiGG, VMH, KEGG or MetaCyc, so a group may be only a fragment of its pathway.

reaction | equation | compartment | EC | gene rule | PMID
rxn00806: L-Leucine:2-oxoglutarate aminotransferase | 2-Oxoglutarate + L-Leucine <-> L-Glutamate + 4MOP | cytosol | 2.6.1.42, 2.6.1.6, 2.6.1.67 | - | -
rxn00903: L-Valine:2-oxoglutarate aminotransferase | 2-Oxoglutarate + L-Valine <-> L-Glutamate + 3-Methyl-2-oxobutanoate | cytosol | 2.6.1.42, 2.6.1.6 | - | -
rxn01575: L-Isoleucine:2-oxoglutarate aminotransferase | 2-Oxoglutarate + L-Isoleucine <-> L-Glutamate + 3MOP | cytosol | 2.6.1.42 | - | -
rxn01355: Propanoyl-CoA:carbon-dioxide ligase (ADP-forming) | ATP + Propionyl-CoA + H2CO3 -> ADP + Phosphate + H+ + D-methylmalonyl-CoA | cytosol | 6.4.1.3 | - | -
rxn02889: 3-Methylcrotonoyl-CoA:carbon-dioxide ligase (ADP-forming) | ATP + H2CO3 + Dimethylacryloyl-CoA <-> ADP + Phosphate + H+ + 3-Methylglutaconyl-CoA | cytosol | 6.4.1.4 | - | -